Acinetobacter baumannii AYE_GCF_000069245.1.seed (wupeng1998/PEAR): Exchange and demand reactions
Organism: Acinetobacter baumannii AYE
112 reactions.

Boundary reactions, extracellular, both ways: H+; Na+; H2O; Cu2+; NH3; K+; Phosphate; Zn2+; Fe2+; Sulfate; Co2+; D-Glucose; Mg; fe3; O2; Mn2+; Ca2+; Cl-.

Boundary reactions, extracellular, leaves the system: Fumarate; Nitrite; Ornithine; Succinate; 4-Hydroxybenzoate; L-methionine R-oxide; Pb; Glycine; ARSENOBETAINE; PPi; Salicin; L-Proline; Cd2+; Inosine; GLUM; D-Fructose; L-Glutamate; Ubiquinone-8; Ubiquinol-8; Cytidine; Thymidine; D-Mannitol; Cys-Gly; (R)-3-Hydroxybutanoate; L-Arginine; hexanesulfonate; Malonate; Maltose; GABA; L-Methionine; Citrate; Deoxyadenosine; Uridine; Palmitate; L-Histidine; Sucrose; ethanesulfonate; Dulcose; Taurine; D-Serine; L-Serine; Carnitine; Ferrichrome; D-Methionine; L-Aspartate; N-Acetyl-D-glucosamine; L-Alanine; L-Lysine; Ursin; XAN; Allantoin; Sorbitol; D-Alanine; Cytosine; D-Galactonate; D-Mannose; Thiamin; Acetoacetate; Butyrate; L-Lactate; Isethionate; butanesulfonate; L-Tryptophan; BET; Myristic acid; Guanosine; L-Methionine S-oxide; Hg2+; D-Malate; L-Cysteate; Nitrate; MOPS; TRHL; Sulfoacetate; H2S2O3; L-Tyrosine; Choline; methanesulfonate; Uracil; ocdca; Thymine; L-Phenylalanine; L-Malate; Adenine; Ciliatine; Ala-Ala; Methanol; CO2; Enterobactin; Fe-enterochlin; 4-Hydroxy-benzylalcohol.

Boundary reactions, cytosol, leaves the system: S-Adenosyl-4-methylthio-2-oxobutanoate; Biomass; 5'-Deoxyadenosine.